Nicotinate and nicotinamide metabolism in an organism or community that the file does not name
Subsystem of SRR9206247.asm1 (Gibbons-Lab/2021_microbiome_course_data), a genome-scale metabolic model of an organism or community that the file does not name. It holds 3 reactions and 3 genes.
The model file names no subsystems; reactions are grouped by the subsystem or pathway that their identifiers have in BiGG, VMH, KEGG or MetaCyc, so a group may be only a fragment of its pathway.

- L-Aspartate + Nicotinamide adenine dinucleotide => 2 H+ + Iminoaspartate + Nicotinamide adenine dinucleotide - reduced in the cytosol. L-aspartate oxidase (EC 1.4.1.21), encoded by k141_48_29 or k141_7_31.
- L-Aspartate + Nicotinamide adenine dinucleotide phosphate => 2 H+ + Iminoaspartate + Nicotinamide adenine dinucleotide phosphate - reduced in the cytosol. L-aspartate oxidase (EC 1.4.1.21), encoded by k141_48_29 or k141_7_31.
- H+ + Nicotinate + 5-Phospho-alpha-D-ribose 1-diphosphate <=> Nicotinate D-ribonucleotide + Diphosphate in the cytosol. NAPRTase (rev) (EC 2.4.2.11), encoded by k141_134_11.

Genes: k141_48_29, k141_7_31, k141_134_11